Anaplerotic Reactions in Homo sapiens
Subsystem of Generic genome-scale metabolic model of Homo sapiens (vttresearch/Comp2GPR), a genome-scale metabolic model of Homo sapiens. It holds 5 reactions and 7 genes.
The model file names no subsystems; reactions are grouped by the subsystem or pathway that their identifiers have in BiGG, VMH, KEGG or MetaCyc, so a group may be only a fragment of its pathway.

1. diphosphate phosphohydrolase, EC 3.6.1.1
   H2O + PPi => H+ + 2 Pi  (cytosol)
   Genes: LHPP or PPA2 or PRUNE1 or PPA1
   Evidence: PMID 10542310, 16300924

2. diphosphate phosphohydrolase, EC 3.6.1.1
   H2O + PPi => H+ + 2 Pi  (peroxisome)
   Genes: LHPP or PPA2 or PRUNE1 or PPA1
   Evidence: PMID 10542310, 16300924

3. (S)-Malate:NADP+ oxidoreductase(oxaloacetate-decarboxylating), EC 1.1.1.38, 1.1.1.40
   malate + NADP+ => CO2 + NADPH + pyruvate  (cytosol)
   Genes: RWDD2A or ME1
   Evidence: PMID 15989682, 16171388, 1935931, 4407365, 4778267, 7757881, 8106447

4. Triphosphate phosphohydrolase, EC 3.6.1.25
   H2O + triphosphate => H+ + Pi + PPi  (cytosol)
   Evidence: PMID 11278456

5. MAR20111, EC 2.3.3.9
   acetyl-CoA + glyoxalate + H2O => CoA + H+ + malate  (mitochondria)
   Genes: CLYBL
   Evidence: PMID 24334609

Genes: LHPP, PPA2, PRUNE1, PPA1, RWDD2A, ME1, CLYBL